One subsystem of iECNA114_1301 (pascalaldo/bigg_models_data), a genome-scale metabolic model of an organism or community that the file does not name: 16 reactions and 15 genes.

1. dihydroxy-acid dehydratase (2,3-dihydroxy-3-methylbutanoate), EC 4.2.1.9
   (R)-2,3-Dihydroxy-3-methylbutanoate => H2O + 3-Methyl-2-oxobutanoate  (cytosol)
   Genes: ECNA114_3911

2. 2-isopropylmalate synthase, EC 2.3.3.13
   3-Methyl-2-oxobutanoate + H2O + Acetyl-CoA => H+ + 3-Carboxy-3-hydroxy-4-methylpentanoate + CoA  (cytosol)
   Genes: ECNA114_0069

3. 2-isopropylmalate hydratase, EC 4.2.1.33
   H2O + 2-Isopropylmaleate <=> 3-Carboxy-3-hydroxy-4-methylpentanoate  (cytosol)
   Genes: ECNA114_0066 and ECNA114_0067

4. valine transaminase, EC 2.6.1.42, 2.6.1.6
   L-Valine + 2-Oxoglutarate <=> L-Glutamate + 3-Methyl-2-oxobutanoate  (cytosol)
   Genes: ECNA114_3910

5. Valine-pyruvate aminotransferase, EC 2.6.1.66
   3-Methyl-2-oxobutanoate + L-Alanine <=> L-Valine + Pyruvate  (cytosol)
   Genes: ECNA114_3724

6. 2-aceto-2-hydroxybutanoate synthase, EC 2.2.1.6
   H+ + 2-Oxobutanoate + Pyruvate => CO2 + (S)-2-Aceto-2-hydroxybutanoate  (cytosol)
   Genes: (ECNA114_3825 and ECNA114_3826) or (ECNA114_0071 and ECNA114_0072)

7. ketol-acid reductoisomerase (2-Acetolactate), EC 1.1.1.86
   H+ + NADPH + (S)-2-Aceto-2-hydroxybutanoate <=> (R)-2,3-Dihydroxy-3-methylpentanoate + NADP+  (cytosol)
   Genes: ECNA114_3914

8. Dihydroxy-acid dehydratase (2,3-dihydroxy-3-methylpentanoate), EC 4.2.1.9
   (R)-2,3-Dihydroxy-3-methylpentanoate => H2O + (S)-3-Methyl-2-oxopentanoate  (cytosol)
   Genes: ECNA114_3911

9. isoleucine transaminase, EC 2.6.1.42
   2-Oxoglutarate + L-Isoleucine <=> L-Glutamate + (S)-3-Methyl-2-oxopentanoate  (cytosol)
   Genes: ECNA114_3910

10. leucine transaminase (irreversible), EC 2.6.1.42, 2.6.1.6, 2.6.1.67
   L-Glutamate + 4-Methyl-2-oxopentanoate => 2-Oxoglutarate + L-Leucine  (cytosol)
   Genes: ECNA114_3910 or ECNA114_4216

11. acetolactate synthase, EC 2.2.1.6
   2 Pyruvate + H+ => (S)-2-Acetolactate + CO2  (cytosol)
   Genes: (ECNA114_3825 and ECNA114_3826) or (ECNA114_0071 and ECNA114_0072)

12. ketol-acid reductoisomerase (2,3-dihydroxy-3-methylbutanoate), EC 1.1.1.383, 1.1.1.86
   NADP+ + (R)-2,3-Dihydroxy-3-methylbutanoate <=> H+ + (S)-2-Acetolactate + NADPH  (cytosol)
   Genes: ECNA114_3914

13. 3-isopropylmalate dehydrogenase, EC 1.1.1.85
   3-Carboxy-2-hydroxy-4-methylpentanoate + NAD+ => H+ + NADH + 3-Carboxy-4-methyl-2-oxopentanoate  (cytosol)
   Genes: ECNA114_0068

14. 2-Oxo-4-methyl-3-carboxypentanoate decarboxylation, EC 1.1.1.85
   H+ + 3-Carboxy-4-methyl-2-oxopentanoate => 4-Methyl-2-oxopentanoate + CO2  (cytosol)
   Genes: none (spontaneous)

15. 3-isopropylmalate dehydratase, EC 4.2.1.33
   3-Carboxy-2-hydroxy-4-methylpentanoate <=> H2O + 2-Isopropylmaleate  (cytosol)
   Genes: ECNA114_0066 and ECNA114_0067

16. L-threonine deaminase, EC 4.3.1.19
   L-Threonine => 2-Oxobutanoate + Ammonium  (cytosol)
   Genes: ECNA114_4342 or ECNA114_39121

Genes: ECNA114_3825, ECNA114_3826, ECNA114_0071, ECNA114_0072, ECNA114_3911, ECNA114_3910, ECNA114_0068, ECNA114_0066, ECNA114_0067, ECNA114_0069, ECNA114_3914, ECNA114_4216, ECNA114_4342, ECNA114_39121, ECNA114_3724

Subsystem: Valine, Leucine, and Isoleucine Metabolism